# Cardiolipin Biosynthesis CL(a-13:0/20:0/20:0/a-21:0) (SMP0328567)

Organism: Mus musculus
Category: Metabolite Pathway / Metabolic

## Summary
Cardiolipin (CL) is an important component of the inner mitochondrial membrane where it constitutes about 20% of the total lipid composition. It is essential for the optimal function of numerous enzymes that are involved in mitochondrial energy metabolism (Wikipedia). Cardiolipin biosynthesis occurs mainly in the mitochondria, but there also exists an alternative synthesis route for CDP-diacylglycerol that takes place in the endoplasmic reticulum. This second route may supplement this pathway. All membrane-localized enzymes are coloured dark green in the image. First, dihydroxyacetone phosphate (or glycerone phosphate) from glycolysis is used by the cytosolic enzyme glycerol-3-phosphate dehydrogenase [NAD(+)] to synthesize sn-glycerol 3-phosphate. Second, the mitochondrial outer membrane enzyme glycerol-3-phosphate acyltransferase esterifies an acyl-group to the sn-1 position of sn-glycerol 3-phosphate to form 1-acyl-sn-glycerol 3-phosphate (lysophosphatidic acid or LPA). Third, the enzyme 1-acyl-sn-glycerol-3-phosphate acyltransferase converts LPA into phosphatidic acid (PA or 1,2-diacyl-sn-glycerol 3-phosphate) by esterifying an acyl-group to the sn-2 position of the glycerol backbone. PA is then transferred to the inner mitochondrial membrane to continue cardiolipin synthesis. Fourth, magnesium-dependent phosphatidate cytidylyltransferase catalyzes the conversion of PA into CDP-diacylglycerol. Fifth, CDP-diacylglycerol--glycerol-3-phosphate 3-phosphatidyltransferase synthesizes phosphatidylglycerophosphate (PGP). Sixth, phosphatidylglycerophosphatase and protein-tyrosine phosphatase dephosphorylates PGP to form phosphatidylglycerol (PG). Last, cardiolipin synthase catalyzes the synthesis of cardiolipin by transferring a phosphatidyl group from a second CDP-diacylglycerol to PG. It requires a divalent metal cation cofactor.

## References
PMID 3027100, PMID 3755721, PMID 3015943, PMID 1721057, PMID 16682971, PMID 16141072